# Viral life cycle - HIV-1 - Streptococcus thermophilus CNRZ1066
KEGG pathway stc03250
Organism: Streptococcus thermophilus CNRZ1066 (Prokaryotes > Bacteria > Bacilli > Streptococcus)
Projected from a reference pathway through KEGG orthologs, so not all of it need apply to this organism.
Class: Genetic Information Processing > Information processing in viruses

## Genes
- ppiA (str0515): peptidyl-prolyl cis-trans isomerase [K03767; EC 5.2.1.8]
